One subsystem of SRR9206303.asm1 (Gibbons-Lab/2021_microbiome_course_data), a genome-scale metabolic model of an organism or community that the file does not name: 4 reactions and 2 genes.
The model file names no subsystems; reactions are grouped by the subsystem or pathway that their identifiers have in BiGG, VMH, KEGG or MetaCyc, so a group may be only a fragment of its pathway.

- 5,6-Dihydrothymine + H2O → 3-Ureidoisobutyrate + H+ in the cytosol. Dihydropyrimidinase (dihydrothymine) (EC 3.5.2.2), encoded by k141_35_45. Rhea 37335, 37336; MetaNetX MNXR97433.
- 3-Ureidoisobutyrate + H2O + 2 H+ → D-3-Amino-isobutanoate + CO2 + Ammonium in the cytosol. Beta-ureidopropionase (D-3-amino-isobutanoate forming), no gene assigned. MetaNetX MNXR96346.
- 5,6-dihydrouracil + NADP+ ⇌ H+ + NADPH + Uracil in the cytosol. Dihydrouracil dehydrogenase (NADP) (EC 1.3.1.2), encoded by k141_35_41. Rhea 18093, 18094; KEGG R00978; MetaNetX MNXR97814.
- 5,6-Dihydrothymine + NADP+ ⇌ H+ + NADPH + Thymine in the cytosol. Dihydrothymin dehydrogenase (NADP) (EC 1.3.1.2), encoded by k141_35_41. MetaNetX MNXR97815.

Genes: k141_35_45, k141_35_41

Subsystem: Pyrimidine catabolism